Ribosome - Thermoanaerobacterium thermosaccharolyticum M0795
KEGG pathway tto03010
Organism: Thermoanaerobacterium thermosaccharolyticum M0795 (Prokaryotes > Bacteria > Clostridia > Thermoanaerobacterium)
Projected from a reference pathway through KEGG orthologs, so not all of it need apply to this organism.
Class: Genetic Information Processing > Translation

Genes:
- Thethe_02793: ribosomal protein S1 [K02945]
- Thethe_01390: ribosomal protein S2 [K02967]
- Thethe_00389: ribosomal protein S3, bacterial type [K02982]
- Thethe_00411: ribosomal protein S4, bacterial/organelle type [K02986]
- Thethe_00777: SSU ribosomal protein S4P [K02986]
- Thethe_00400: ribosomal protein S5, bacterial/organelle type [K02988]
- Thethe_02755: ribosomal protein S6 [K02990]
- Thethe_00379: ribosomal protein S7, bacterial/organelle [K02992]
- Thethe_00397: ribosomal protein S8 [K02994]
- Thethe_00419: ribosomal protein S9 [K02996]
- Thethe_00382: ribosomal protein S10, bacterial/organelle [K02946]
- Thethe_00410: 30S ribosomal protein S11 [K02948]
- Thethe_00378: ribosomal protein S12, bacterial/organelle [K02950]
- Thethe_00409: 30S ribosomal protein S13 [K02952]
- Thethe_00396: ribosomal protein S14 [K02954]
- Thethe_01369: ribosomal protein S15 [K02956]
- Thethe_01438: SSU ribosomal protein S16P [K02959]
- Thethe_00392: 30S ribosomal protein S17 [K02961]
- Thethe_02753: ribosomal protein S18 [K02963]
- Thethe_00387: ribosomal protein S19, bacterial/organelle [K02965]
- Thethe_01125: ribosomal protein S20 [K02968]
- Thethe_01143: ribosomal protein S21 [K02970]
- Thethe_00371: ribosomal protein L1 [K02863]
- Thethe_00386: ribosomal protein L2, bacterial/organellar [K02886]
- Thethe_00383: 50S ribosomal protein L3, bacterial [K02906]
- Thethe_00384: 50S ribosomal protein L4, bacterial/organelle [K02926]
- Thethe_00395: ribosomal protein L5 [K02931]
- Thethe_00398: ribosomal protein L6, bacterial type [K02933]
- Thethe_00373: ribosomal protein L7/L12 [K02935]
- Thethe_02749: ribosomal protein L9 [K02939]
- Thethe_00372: ribosomal protein L10 [K02864]
- Thethe_00370: LSU ribosomal protein L11P [K02867]
- Thethe_00418: LSU ribosomal protein L13P [K02871]
- Thethe_00393: LSU ribosomal protein L14P [K02874]
- Thethe_00402: LSU ribosomal protein L15P [K02876]
- Thethe_00390: ribosomal protein L16, bacterial/organelle [K02878]
- Thethe_00413: ribosomal protein L17 [K02879]
- Thethe_00399: ribosomal protein L18, bacterial type [K02881]
- Thethe_01434: ribosomal protein L19 [K02884]
- Thethe_01815: LSU ribosomal protein L20P [K02887]
- Thethe_01082: ribosomal protein L21 [K02888]
- Thethe_00388: ribosomal protein L22, bacterial type [K02890]
- Thethe_00385: ribosomal protein L23 [K02892]
- Thethe_00394: ribosomal protein L24, bacterial/organelle [K02895]
- Thethe_00607: ribosomal protein L25, Ctc-form [K02897]
- Thethe_01084: ribosomal protein L27 [K02899]
- Thethe_01480: ribosomal protein L28 [K02902]
- Thethe_00391: ribosomal protein L29 [K02904]
- Thethe_00401: ribosomal protein L30, bacterial/organelle [K02907]
- Thethe_02590: ribosomal protein L31 [K02909]
- Thethe_01465: LSU ribosomal protein L32P [K02911]
- Thethe_00367: ribosomal protein L33 [K02913]
- Thethe_02777: ribosomal protein L34, bacterial type [K02914]
- Thethe_01816: ribosomal protein L35 [K02916]
- Thethe_00408: LSU ribosomal protein L36P [K02919]
- Thethe_00377: ribosomal protein HS6-type (S12/L30/L7a) [K07590]
- Thethe_00420: 16S ribosomal RNA [K01977]
- Thethe_00545: 16S ribosomal RNA [K01977]
- Thethe_01506: 16S ribosomal RNA [K01977]
- Thethe_00070: 16S ribosomal RNA [K01977]
- Thethe_00053: 16S ribosomal RNA [K01977]
- Thethe_00422: 23S ribosomal RNA [K01980]
- Thethe_00071: 23S ribosomal RNA [K01980]
- Thethe_00546: 23S ribosomal RNA [K01980]
- Thethe_01505: 23S ribosomal RNA [K01980]
- Thethe_00054: 23S ribosomal RNA [K01980]
- Thethe_00072: 5S ribosomal RNA [K01985]
- Thethe_01504: 5S ribosomal RNA [K01985]
- Thethe_00547: 5S ribosomal RNA [K01985]
